One subsystem of SRR9205675.asm1 (Gibbons-Lab/2021_microbiome_course_data), a genome-scale metabolic model of an organism or community that the file does not name: 16 reactions and 23 genes.
The model file names no subsystems; reactions are grouped by the subsystem or pathway that their identifiers have in BiGG, VMH, KEGG or MetaCyc, so a group may be only a fragment of its pathway.

- L-Aspartate + ATP <-> 4-Phospho-L-aspartate + ADP in the cytosol. Aspartate kinase (EC 2.7.2.4), encoded by k141_121_22 or k141_89_22. Rhea 23776, 23777; KEGG R00480; MetaNetX MNXR96085.
- L-Aspartate 4-semialdehyde + NADP+ + Phosphate <-> 4-Phospho-L-aspartate + H+ + NADPH in the cytosol. Aspartate-semialdehyde dehydrogenase (EC 1.2.1.11), encoded by k141_145_20. Rhea 24284, 24285; KEGG R02291; MetaNetX MNXR96039.
- L-Allo-threonine + NADP+ <-> L-2-Amino-3-oxobutanoate + H+ + NADPH in the cytosol. L-allo-threonine dehydrogenase (EC 1.1.1.381), encoded by k141_63_57. Rhea 30055, 30056; KEGG R10851; MetaNetX MNXR96121.
- L-Homoserine + NADP+ <-> L-Aspartate 4-semialdehyde + H+ + NADPH in the cytosol. Homoserine dehydrogenase (NADPH) (EC 1.1.1.3), encoded by k141_89_22. Rhea 15761, 15762; KEGG R01775; MetaNetX MNXR100734.
- L-Aspartate 4-semialdehyde + Pyruvate -> 2,3-Dihydrodipicolinate + 2 H2O + H+ in the cytosol. Dihydrodipicolinate synthase, encoded by k141_0_2. Rhea 14845, 14846; MetaNetX MNXR125801.
- 2,3-Dihydrodipicolinate + H+ + NADPH -> NADP+ + 2,3,4,5-Tetrahydrodipicolinate in the cytosol. Dihydrodipicolinate reductase (NADPH) (EC 1.3.1.26), encoded by k141_59_20. MetaNetX MNXR134418.
- H2O + Succinyl-CoA + 2,3,4,5-Tetrahydrodipicolinate -> CoA + N-Succinyl-2-L-amino-6-oxoheptanedioate in the cytosol. Tetrahydrodipicolinate succinylase (EC 2.3.1.117), encoded by k141_119_49 or k141_8_36. Rhea 17325, 17326; KEGG R04365; MetaNetX MNXR104806.
- 2-Oxoglutarate + N-Succinyl-LL-2,6-diaminoheptanedioate <-> L-Glutamate + N-Succinyl-2-L-amino-6-oxoheptanedioate in the cytosol. Succinyldiaminopimelate transaminase (EC 2.6.1.17), encoded by k141_145_196 or k141_182_11 or k141_186_139 or k141_86_38 or k141_89_11 or k141_89_38. Rhea 11960, 11961; KEGG R04475; MetaNetX MNXR104301.
- H2O + L-Threonine O-3-phosphate -> Phosphate + L-Threonine in the periplasm. Phospho-L-threonine phosphatase (periplasmic) (EC 3.1.3), encoded by k141_124_62. Rhea 30579, 30580; MetaNetX MNXR103332.
- H2O + N-Succinyl-LL-2,6-diaminoheptanedioate -> LL-2,6-Diaminoheptanedioate + Succinate in the cytosol. Succinyl-diaminopimelate desuccinylase (EC 3.5.1.18), encoded by k141_177_24. Rhea 22608, 22609; KEGG R02734; MetaNetX MNXR104300.
- LL-2,6-Diaminoheptanedioate <-> Meso-2,6-Diaminoheptanedioate in the cytosol. Diaminopimelate epimerase (EC 5.1.1.7), encoded by k141_8_65. Rhea 15393, 15394; KEGG R02735; MetaNetX MNXR97143.
- Meso-2,6-Diaminoheptanedioate + H+ -> CO2 + L-Lysine in the cytosol. Diaminopimelate decarboxylase (EC 4.1.1.20), encoded by k141_121_21. Rhea 15101, 15102; KEGG R00451; MetaNetX MNXR97141.
- H+ + L-Lysine -> 1,5-Diaminopentane + CO2 in the cytosol. Lysine decarboxylase (EC 4.1.1.18), encoded by k141_153_84. Rhea 22352, 22353; KEGG R00462; MetaNetX MNXR101256.
- L-Allo-threonine -> Acetaldehyde + Glycine in the cytosol. L-allo-Threonine Aldolase, encoded by k141_13_37 or k141_155_40.
- H2O + O-Phospho-L-homoserine -> Phosphate + L-Threonine in the cytosol. Threonine synthase (EC 4.2.3.1), encoded by k141_89_24. Rhea 10840, 10841; KEGG R01466; MetaNetX MNXR104846.
- L-Threonine -> Acetaldehyde + Glycine in the cytosol. Threonine aldolase (EC 4.1.2.48, 4.1.2.5), encoded by k141_119_75 or k141_13_37 or k141_155_40. Rhea 19625, 19626; KEGG R00751; MetaNetX MNXR104833.

Subsystem: Threonine and Lysine Metabolism